One subsystem of Staphylococcus aureus subsp. aureus USA300 SEED model (ModelSEED/ProjectNotebooks), a genome-scale metabolic model of Staphylococcus aureus subsp. aureus USA300: 3 reactions and 5 genes.

1. ATP:acetate phosphotransferase, EC 2.7.2.1
   ATP + Acetate + H+ <=> ADP + Acetylphosphate  (cytosol)
   Genes: peg.1179

2. Ethanol:NAD+ oxidoreductase, EC 1.1.1.1
   NAD + Ethanol <=> NADH + H+ + Acetaldehyde  (cytosol)
   Genes: (peg.1276) or (peg.779) or (peg.209) or (peg.623)

3. acetaldehyde:NAD+ oxidoreductase (CoA-acetylating), EC 1.2.1.10
   NAD + CoA + Acetaldehyde <=> NADH + Acetyl-CoA + H+  (cytosol)
   Genes: peg.1276

Subsystem: Fermentations: Mixed acid